Lysine biosynthesis in an organism or community that the file does not name
Subsystem of modelseedpy_model_04 (C-CoMP-STC/GEM-mit1002), a genome-scale metabolic model of an organism or community that the file does not name. It holds 12 reactions and 10 genes.
The model file names no subsystems; reactions are grouped by the subsystem or pathway that their identifiers have in BiGG, VMH, KEGG or MetaCyc, so a group may be only a fragment of its pathway.

- H2O + N-Succinyl-L-2,6-diaminopimelate ⇌ Succinate + LL-2,6-Diaminopimelate in the cytosol. N-Succinyl-LL-2,6-diaminoheptanedioate amidohydrolase (EC 3.5.1.18), encoded by 2663 or 1482.
- LL-2,6-Diaminopimelate ⇌ meso-2,6-Diaminopimelate in the cytosol. LL-2,6-Diaminoheptanedioate 2-epimerase (EC 5.1.1.7), encoded by 153.
- ATP + meso-2,6-Diaminopimelate + UDP-N-acetylmuramoyl-L-alanyl-D-glutamate → ADP + Phosphate + H+ + UDP-N-acetylmuramoyl-L-alanyl-D-gamma-glutamyl-meso-2-6-diaminopimelate in the cytosol. UDP-N-acetylmuramoyl-L-alanyl-D-glutamate:(L)-meso-2,6-diaminoheptanedioate gamma-ligase (ADP-forming) (EC 6.3.2.13), encoded by 2927.
- ATP + Ala-Ala + UDP-N-acetylmuramoyl-L-alanyl-D-gamma-glutamyl-meso-2-6-diaminopimelate → ADP + Phosphate + H+ + UDP-N-acetylmuramoyl-L-alanyl-D-glutamyl-6-carboxy-L-lysyl-D-alanyl- D-alanine in the cytosol. UDP-N-acetylmuramoyl-L-alanyl-D-glutamyl-meso-2,6-diaminoheptanedioate:D-alanyl-D-alanine ligase(ADP-forming) (EC 6.3.2.10, 6.3.2.15), encoded by 2926.
- H+ + meso-2,6-Diaminopimelate → CO2 + L-Lysine in the cytosol. meso-2,6-diaminoheptanedioate carboxy-lyase (L-lysine-forming) (EC 4.1.1.20), encoded by 154.
- Pyruvate + L-Aspartate4-semialdehyde ⇌ H2O + H+ + (2S,4S)-4-Hydroxy-2,3,4,5-tetrahydrodipicolinate in the cytosol. L-aspartate-4-semialdehyde hydro-lyase [adding pyruvate and cyclizing; (2S,4S)-4-hydroxy-2,3,4,5-tetrahydrodipicolinate-forming] (EC 4.3.3.7), encoded by 165 or 2122.
- H2O + NADP + tetrahydrodipicolinate ⇌ NADPH + H+ + (2S,4S)-4-Hydroxy-2,3,4,5-tetrahydrodipicolinate in the cytosol. 2,3,4,5-tetrahydrodipicolinate:NADP+ 4-oxidoreductase, encoded by 1412.
- H2O + NAD + tetrahydrodipicolinate ⇌ NADH + H+ + (2S,4S)-4-Hydroxy-2,3,4,5-tetrahydrodipicolinate in the cytosol. 2,3,4,5-tetrahydrodipicolinate:NAD+ 4-oxidoreductase (EC 1.17.1.8), encoded by 1412.
- L-2-Amino-6-oxopimelate → H2O + H+ + tetrahydrodipicolinate in the cytosol. rxn03012 (EC 3.5.99.-), no gene assigned.
- H2O + Succinyl-CoA + tetrahydrodipicolinate → CoA + N-Succinyl-L-2-amino-6-oxopimelate in the cytosol. Succinyl-CoA:2,3,4,5-tetrahydropyridine-2,6-dicarboxylate N-succinyltransferase (EC 2.3.1.117), encoded by 975.
- NADP + tetrahydrodipicolinate ⇌ NADPH + H+ + Dihydrodipicolinate in the cytosol. 2,3,4,5-Tetrahydrodipicolinate:NADP+ oxidoreductase (EC 1.3.1.26), encoded by 1412.
- 2-Oxoglutarate + L-2-Aminoadipate ⇌ L-Glutamate + 2-Oxoadipate in the cytosol. L-2-Aminoadipate:2-oxoglutarate aminotransferase (EC 2.6.1.39), no gene assigned.

Genes: 153, 2927, 154, 2926, 975, 1412, 2663, 1482, 165, 2122